One subsystem of AGORA2 Escherichia coli P0301867 2, a genome-scale metabolic model of Escherichia coli P0301867 2, version 2.01: 12 reactions and 7 genes.

1. Cytosine Deaminase, EC 3.5.4.1
   cytosine + H2O + H+ => Ammonium + uracil  (cytosol)
   Genes: ECP03018672_RS02235

2. Pyrimidine-Nucleoside Phosphorylase (Uracil), EC 2.4.2.2, 2.4.2.3
   phosphate + Uridine <=> alpha-D-Ribose 1-phosphate + uracil  (cytosol)
   Genes: ECP03018672_RS21825

3. DUTP Diphosphatase, EC 3.6.1.-, 3.6.1.23, 3.6.1.9
   dUTP + H2O => dUMP + H+ + Diphosphate  (cytosol)
   Genes: ECP03018672_RS20660

4. 5-Nucleotidase (dUMP), EC 3.1.3.5, 3.1.3.89
   dUMP + H2O => Deoxyuridine + phosphate  (cytosol)
   Genes: ECP03018672_RS02960 or ECP03018672_RS15075

5. 5-Methylcytosine aminohydrolase, EC 3.5.4.1
   5-Methylcytosine + H2O + H+ => Ammonium + Thymine  (cytosol)
   Genes: ECP03018672_RS02235

6. Thymidine Phosphorylase, EC 2.4.2.2, 2.4.2.4
   phosphate + Thymidine <=> 2-Deoxy-D-ribose 1-phosphate + Thymine  (cytosol)
   Genes: ECP03018672_RS00205

7. 5-Nucleotidase (UMP), EC 3.1.3.5
   H2O + UMP => phosphate + Uridine  (cytosol)
   Genes: ECP03018672_RS02960

8. 5-Nucleotidase (dCMP), EC 3.1.3.5, 3.1.3.89
   dCMP + H2O => Deoxycytidine + phosphate  (cytosol)
   Genes: ECP03018672_RS02960

9. Deoxycytidine Deaminase, EC 3.5.4.5
   Deoxycytidine + H2O + H+ => Deoxyuridine + Ammonium  (cytosol)
   Genes: ECP03018672_RS12120

10. 5-Nucleotidase (CMP), EC 3.1.3.5, 3.1.3.91
   CMP + H2O => Cytidine + phosphate  (cytosol)
   Genes: ECP03018672_RS02960

11. Cytidine Deaminase, EC 3.5.4.5
   Cytidine + H2O + H+ => Ammonium + Uridine  (cytosol)
   Genes: ECP03018672_RS12120

12. 5-Nucleotidase (dTMP), EC 3.1.3.35, 3.1.3.5, 3.1.3.89
   dTMP + H2O => phosphate + Thymidine  (cytosol)
   Genes: ECP03018672_RS02960

Subsystem: Pyrimidine catabolism